Tryptophan Synthesis in an organism or community that the file does not name
Subsystem of 2016_01_18_meoh_models (marichards/methanococcus), a genome-scale metabolic model of an organism or community that the file does not name. It holds 8 reactions and 7 genes.

reaction | equation | compartment | EC | gene rule | PMID
rxn00726[c0]: Chorismate pyruvate-lyase (amino-accepting) | NH3 + Chorismate → H+ + H2O + Pyruvate + Anthranilate | cytosol | 4.1.3.27 | mmp1006 and mmp1005 | -
rxn00791[c0]: N-(5-Phospho-D-ribosyl)anthranilate:pyrophosphate | PRPP + Anthranilate → PPi + N-5-phosphoribosyl-anthranilate | cytosol | 2.4.2.18 | mmp1007 | -
rxn02508[c0]: N-(5-Phospho-beta-D-ribosyl)anthranilate ketol-isomerase | N-5-phosphoribosyl-anthranilate ⇌ 1-(2-carboxyphenylamino)-1-deoxyribulose 5-phosphate | cytosol | 5.3.1.24 | mmp1004 | -
rxn02507[c0]: 1-(2-Carboxyphenylamino)-1-deoxy-D-ribulose-5-phosphate | H+ + 1-(2-carboxyphenylamino)-1-deoxyribulose 5-phosphate → CO2 + H2O + Indoleglycerol phosphate | cytosol | 4.1.1.48 | mmp1008 | -
rxn01682[c0]: (1S,2R)-1-C-(indol-3-yl)glycerol 3-phosphate | Indoleglycerol phosphate ⇌ Glyceraldehyde3-phosphate + indol | cytosol | 4.1.2.8, 4.2.1.20 | mmp1002 and mmp1003 | -
rxn00474[c0]: L-Serine hydro-lyase (adding indoleglycerol-phosphate) | L-Serine + indol → H2O + L-Tryptophan | cytosol | 4.2.1.20 | mmp1002 and mmp1003 | -
rxn01964[c0]: L-Serine hydro-lyase (adding indoleglycerol-phosphate) | L-Serine + Indoleglycerol phosphate → H2O + Glyceraldehyde3-phosphate + L-Tryptophan | cytosol | 4.2.1.20 | mmp1002 and mmp1003 | -
rxn00727[c0]: Chorismate pyruvate-lyase (amino-accepting) | L-Glutamine + Chorismate → H+ + L-Glutamate + Pyruvate + Anthranilate | cytosol | 4.1.3.27 | mmp1006 and mmp1005 | -

Genes: mmp1002, mmp1003, mmp1008, mmp1006, mmp1005, mmp1004, mmp1007